A KEGG organism pathway
Organism: Candidatus Portiera aleyrodidarum TV (Prokaryotes > Bacteria > other Gammaproteobacteria > Portiera)
Derived from the reference map by orthology, which does not show that the pathway is active here.

[Reactions]
  L-Selenocysteine => L-Alanine + Hydrogen selenide. L-Selenocysteine + Reduced acceptor <=> Hydrogen selenide + L-Alanine + Acceptor (R03599, EC 4.4.1.16). Catalysed by cysteine desulfurase / selenocysteine lyase: sufS (PalTV_179).
  Selenohomocysteine => L-Selenomethionine. Selenohomocysteine + 5-Methyltetrahydropteroyltri-L-glutamate <=> L-Selenomethionine + Tetrahydropteroyltri-L-glutamate (R09365, EC 2.1.1.14). Catalysed by 5-methyltetrahydropteroyltriglutamate--homocysteine methyltransferase: metE (PalTV_028).

Name of this pathway: Selenocompound metabolism - Candidatus Portiera aleyrodidarum TV
KEGG pathway pld00450
Class: Metabolism > Metabolism of other amino acids
